Carbon metabolism - Veillonella orientalis
KEGG pathway vor01200
Organism: Veillonella orientalis (Prokaryotes > Bacteria > other Bacillota > Veillonella)
Projected from a reference pathway through KEGG orthologs, so not all of it need apply to this organism.
Class: Pathway map

Carbon metabolism is the most basic aspect of life. This map presents an overall view of central carbon metabolism, where the number of carbons is shown for each compound denoted by a circle, excluding a cofactor (CoA, CoM, THF, or THMPT) that is replaced by an asterisk. The map contains carbon utilization pathways of glycolysis (map00010), pentose phosphate pathway (map00030), and citrate cycle (map00020), and six known carbon fixation pathways (map00710 and map00720) as well as some pathways of methane metabolism (map00680). The six carbon fixation pathways are: (1) reductive pentose phosphate cycle (Calvin cycle) in plants and cyanobacteria that perform oxygenic photosynthesis, (2) reductive citrate cycle in photosynthetic green sulfur bacteria and some chemolithoautotrophs, (3) 3-hydroxypropionate bi-cycle in photosynthetic green nonsulfur bacteria, two variants of 4-hydroxybutyrate pathways in Crenarchaeota called (4) hydroxypropionate-hydroxybutyrate cycle and (5) dicarboxylate-hydroxybutyrate cycle, and (6) reductive acetyl-CoA pathway in methanogenic bacteria.

Glycolysis, core module involving three-carbon compounds (module M00002, complete in this genome):
Step 1: Glycerone phosphate <=> D-Glyceraldehyde 3-phosphate. D-Glyceraldehyde 3-phosphate <=> Glycerone phosphate (R01015, EC 5.3.1.1). Catalysed by triosephosphate isomerase (TIM): tpiA (VEIS_08410).
Step 2: D-Glyceraldehyde 3-phosphate <=> 3-Phospho-D-glyceroyl phosphate. D-Glyceraldehyde 3-phosphate + Orthophosphate + NAD+ <=> 3-Phospho-D-glyceroyl phosphate + NADH + H+ (R01061, EC 1.2.1.12). Catalysed by glyceraldehyde 3-phosphate dehydrogenase (phosphorylating): VEIS_08430.
Step 3: 3-Phospho-D-glyceroyl phosphate <=> 3-Phospho-D-glycerate. ATP + 3-Phospho-D-glycerate <=> ADP + 3-Phospho-D-glyceroyl phosphate (R01512, EC 2.7.2.3). Catalysed by phosphoglycerate kinase: pgk (VEIS_08420).
Step 4: 3-Phospho-D-glycerate <=> 2-Phospho-D-glycerate. 2-Phospho-D-glycerate <=> 3-Phospho-D-glycerate (R01518, EC 5.4.2.12). Catalysed by 2,3-bisphosphoglycerate-independent phosphoglycerate mutase: gpmI (VEIS_08400).
Step 5: 2-Phospho-D-glycerate <=> Phosphoenolpyruvate. 2-Phospho-D-glycerate <=> Phosphoenolpyruvate + H2O (R00658, EC 4.2.1.11). Catalysed by enolase 1/2/3: eno (VEIS_08390).
Step 6: Phosphoenolpyruvate => Pyruvate. ATP + Pyruvate <=> ADP + Phosphoenolpyruvate (R00200, EC 2.7.1.40). Catalysed by pyruvate kinase: pyk (VEIS_13900).

Pentose phosphate pathway, non-oxidative phase, fructose-6P => ribose-5P (module M00007, complete in this genome):
Step 1: D-Fructose 6-phosphate + D-Glyceraldehyde 3-phosphate <=> D-Erythrose 4-phosphate + D-Xylulose 5-phosphate (R01067, EC 2.2.1.1). Catalysed by transketolase: tkt (VEIS_05540), VEIS_05550.
Step 2: D-Erythrose 4-phosphate + D-Fructose 6-phosphate <=> Sedoheptulose 7-phosphate + D-Glyceraldehyde 3-phosphate. Sedoheptulose 7-phosphate + D-Glyceraldehyde 3-phosphate <=> D-Erythrose 4-phosphate + D-Fructose 6-phosphate (R08575, EC 2.2.1.2). Catalysed by transaldolase: tal1 (VEIS_13070).
Step 3: Sedoheptulose 7-phosphate + D-Glyceraldehyde 3-phosphate <=> D-Ribose 5-phosphate + D-Xylulose 5-phosphate (R01641, EC 2.2.1.1). Catalysed by transketolase: tkt, VEIS_05550.
Step 4: D-Xylulose 5-phosphate <=> D-Ribulose 5-phosphate. D-Ribulose 5-phosphate <=> D-Xylulose 5-phosphate (R01529, EC 5.1.3.1). Catalysed by ribulose-phosphate 3-epimerase: rpe (VEIS_06040).
Step 5: D-Ribulose 5-phosphate <=> D-Ribose 5-phosphate. D-Ribose 5-phosphate <=> D-Ribulose 5-phosphate (R01056, EC 5.3.1.6). Catalysed by ribose 5-phosphate isomerase B: VEIS_08470.

Cysteine biosynthesis, serine => cysteine (module M00021, complete in this genome):
Step 1: L-Serine => O-Acetyl-L-serine. L-Serine + Acetyl-CoA <=> O-Acetyl-L-serine + CoA (R00586, EC 2.3.1.30). Catalysed by serine O-acetyltransferase: VEIS_01330.
Step 2: O-Acetyl-L-serine + Hydrogen sulfide => L-Cysteine. O-Acetyl-L-serine + Hydrogen sulfide <=> L-Cysteine + Acetate (R00897, EC 2.5.1.47). Catalysed by cysteine synthase: cysK_1 (VEIS_01320), cysK_2 (VEIS_15660).

Phosphate acetyltransferase-acetate kinase pathway, acetyl-CoA => acetate (module M00579, complete in this genome):
Step 1: Acetyl-CoA <=> Acetyl phosphate. Acetyl-CoA + Orthophosphate <=> CoA + Acetyl phosphate (R00230, EC 2.3.1.8). Catalysed by phosphate acetyltransferase: VEIS_17490.
Step 2: Acetyl phosphate <=> Acetate. ATP + Acetate <=> ADP + Acetyl phosphate (R00315, EC 2.7.2.1). Catalysed by acetate kinase: ackA (VEIS_09900).

Reductive pentose phosphate cycle (Calvin cycle) (module M00165, partly present):
Step 1: CO2 + D-Ribulose 1,5-bisphosphate => 3-Phospho-D-glycerate. Reaction R00024. No gene is listed for this step.
Step 2: 3-Phospho-D-glycerate <=> 3-Phospho-D-glyceroyl phosphate. Reaction R01512 (pgk), as in step 3 of module M00002.
Step 3: 3-Phospho-D-glyceroyl phosphate <=> D-Glyceraldehyde 3-phosphate. Reaction R01061 (VEIS_08430), as in step 2 of module M00002.
Step 4: D-Glyceraldehyde 3-phosphate <=> Glycerone phosphate. Reaction R01015 (tpiA), as in step 1 of module M00002.
Step 5: D-Glyceraldehyde 3-phosphate + Glycerone phosphate <=> D-Fructose 1,6-bisphosphate. D-Fructose 1,6-bisphosphate <=> Glycerone phosphate + D-Glyceraldehyde 3-phosphate (R01068, EC 4.1.2.13). Catalysed by fructose-bisphosphate aldolase, class II: VEIS_09030.
Step 6: D-Fructose 1,6-bisphosphate => D-Fructose 6-phosphate. D-Fructose 1,6-bisphosphate + H2O <=> D-Fructose 6-phosphate + Orthophosphate (R00762, EC 3.1.3.11). Catalysed by fructose-1,6-bisphosphatase II: VEIS_13060.
Step 7: D-Fructose 6-phosphate + D-Glyceraldehyde 3-phosphate <=> D-Erythrose 4-phosphate + D-Xylulose 5-phosphate. Reaction R01067 (tkt, VEIS_05550), as in step 1 of module M00007.
Step 8: D-Erythrose 4-phosphate + Glycerone phosphate => Sedoheptulose 1,7-bisphosphate. Sedoheptulose 1,7-bisphosphate <=> Glycerone phosphate + D-Erythrose 4-phosphate (R01829, EC 4.1.2.13). Catalysed by fructose-bisphosphate aldolase, class II: VEIS_09030.
Step 9: From the product of step 7: D-Erythrose 4-phosphate + D-Fructose 6-phosphate <=> Sedoheptulose 7-phosphate + D-Glyceraldehyde 3-phosphate. Reaction R08575 (tal1), as in step 2 of module M00007.
Step 10: From the product of step 8: Sedoheptulose 1,7-bisphosphate => Sedoheptulose 7-phosphate. Reaction R01845. No gene is listed for this step.
Step 11: Sedoheptulose 7-phosphate + D-Glyceraldehyde 3-phosphate <=> D-Ribose 5-phosphate + D-Xylulose 5-phosphate. Reaction R01641 (tkt, VEIS_05550), as in step 3 of module M00007.
Step 12: D-Ribose 5-phosphate <=> D-Ribulose 5-phosphate. Reaction R01056 (VEIS_08470), as in step 5 of module M00007.
Step 13: From the product of step 11: D-Xylulose 5-phosphate <=> D-Ribulose 5-phosphate. Reaction R01529 (rpe), as in step 4 of module M00007.
Step 14: D-Ribulose 5-phosphate => D-Ribulose 1,5-bisphosphate. Reaction R01523. No gene is listed for this step.

Glycolysis (Embden-Meyerhof pathway), glucose => pyruvate (module M00001, partly present):
Step 1: alpha-D-Glucose => alpha-D-Glucose 6-phosphate. Reaction R01786 or R02189 or R09085. No gene is listed for this step.
Step 2: alpha-D-Glucose 6-phosphate <=> D-Fructose 6-phosphate (R13199, EC 5.3.1.9). Catalysed by glucose-6-phosphate isomerase: pgi (VEIS_11650).
Step 3: D-Fructose 6-phosphate => D-Fructose 1,6-bisphosphate. ATP + D-Fructose 6-phosphate <=> ADP + D-Fructose 1,6-bisphosphate (R00756, EC 2.7.1.11). Catalysed by 6-phosphofructokinase 1: pfkA (VEIS_08250).
Step 4: D-Fructose 1,6-bisphosphate <=> Glycerone phosphate + D-Glyceraldehyde 3-phosphate. Reaction R01068 (VEIS_09030), as in step 5 of module M00165.
Step 5: Glycerone phosphate <=> D-Glyceraldehyde 3-phosphate. Reaction R01015 (tpiA), as in step 1 of module M00002.
Step 6: D-Glyceraldehyde 3-phosphate <=> 3-Phospho-D-glyceroyl phosphate. Reaction R01061 (VEIS_08430), as in step 2 of module M00002.
Step 7: 3-Phospho-D-glyceroyl phosphate <=> 3-Phospho-D-glycerate. Reaction R01512 (pgk), as in step 3 of module M00002.
Step 8: 3-Phospho-D-glycerate <=> 2-Phospho-D-glycerate. Reaction R01518 (gpmI), as in step 4 of module M00002.
Step 9: 2-Phospho-D-glycerate <=> Phosphoenolpyruvate. Reaction R00658 (eno), as in step 5 of module M00002.
Step 10: Phosphoenolpyruvate => Pyruvate. Reaction R00200 (pyk), as in step 6 of module M00002.

Reductive acetyl-CoA pathway (Wood-Ljungdahl pathway) (module M00377, partly present):
Step 1: CO2 <=> CO. CO + H2O + 2 Oxidized ferredoxin <=> CO2 + 2 Reduced ferredoxin + 2 H+ (R07157, EC 1.2.7.4). Catalysed by anaerobic carbon-monoxide dehydrogenase catalytic subunit: VEIS_01950.
Step 2: From the substrate of step 1: CO2 => Formate. Reaction R00134 or R12754. No gene is listed for this step.
Step 3: Formate + Tetrahydrofolate => 10-Formyltetrahydrofolate. Tetrahydrofolate + Formate + ATP <=> ADP + Orthophosphate + 10-Formyltetrahydrofolate (R00943, EC 6.3.4.3). Catalysed by formate--tetrahydrofolate ligase: fhs (VEIS_10480).
Step 4: 10-Formyltetrahydrofolate => 5,10-Methenyltetrahydrofolate. 5,10-Methenyltetrahydrofolate + H2O <=> 10-Formyltetrahydrofolate + H+ (R01655, EC 3.5.4.9). Catalysed by methylenetetrahydrofolate dehydrogenase (NADP+) / methenyltetrahydrofolate cyclohydrolase: folD (VEIS_15010); methenyltetrahydrofolate cyclohydrolase: VEIS_10470.
Step 5: 5,10-Methenyltetrahydrofolate => 5,10-Methylenetetrahydrofolate. 5,10-Methylenetetrahydrofolate + NADP+ <=> 5,10-Methenyltetrahydrofolate + NADPH (R01220, EC 1.5.1.5). Catalysed by methylenetetrahydrofolate dehydrogenase (NADP+) / methenyltetrahydrofolate cyclohydrolase: folD.
Step 6: 5,10-Methylenetetrahydrofolate => 5-Methyltetrahydrofolate. 5-Methyltetrahydrofolate + NAD+ <=> 5,10-Methylenetetrahydrofolate + NADH + H+ (R07168, EC 1.5.1.54). Catalysed by methylenetetrahydrofolate reductase (NADH): VEIS_18730.
Step 7: CO + 5-Methyltetrahydrofolate => Tetrahydrofolate + Acetyl-CoA. Reaction R02289 then R08433 or R10243. No gene is listed for this step.

Citrate cycle, second carbon oxidation, 2-oxoglutarate => oxaloacetate (module M00011, partly present):
Step 1: 2-Oxoglutarate + Enzyme N6-(lipoyl)lysine => [Dihydrolipoyllysine-residue succinyltransferase] S-succinyldihydrolipoyllysine. Reaction R00621 then R03316 or R01700. No gene is listed for this step.
Step 2: [Dihydrolipoyllysine-residue succinyltransferase] S-succinyldihydrolipoyllysine => Succinyl-CoA + Enzyme N6-(dihydrolipoyl)lysine. Reaction R02570. No gene is listed for this step.
Step 3: Enzyme N6-(dihydrolipoyl)lysine => Enzyme N6-(lipoyl)lysine. Reaction R07618. No gene is listed for this step.
Alternative to steps 1-2: 2-Oxoglutarate <=> Succinyl-CoA. 2 Reduced ferredoxin + Succinyl-CoA + CO2 + 2 H+ <=> 2 Oxidized ferredoxin + 2-Oxoglutarate + CoA (R01197, EC 1.2.7.11, 1.2.7.3). Catalysed by 2-oxoglutarate/2-oxoacid ferredoxin oxidoreductase subunit alpha: VEIS_14430; 2-oxoglutarate/2-oxoacid ferredoxin oxidoreductase subunit beta: porB (VEIS_14420).
Step 4: Succinyl-CoA <=> Succinate. Succinyl-CoA + Acetate <=> Acetyl-CoA + Succinate (R10343, EC 2.8.3.18). Catalysed by succinyl-CoA:acetate CoA-transferase: VEIS_10090.
Step 5: Succinate <=> Fumarate. Quinone + Succinate <=> Hydroquinone + Fumarate (R02164, EC 1.3.5.1). Catalysed by succinate dehydrogenase iron-sulfur subunit: sdhB (VEIS_17390); succinate dehydrogenase cytochrome b subunit: sdhC (VEIS_17380).
Step 6: Fumarate <=> (S)-Malate. (S)-Malate <=> Fumarate + H2O (R01082, EC 4.2.1.2). Catalysed by fumarate hydratase subunit alpha: fumA (VEIS_15120); fumarate hydratase subunit beta: VEIS_15110; fumarate hydratase, class II: fumC (VEIS_16720).
Step 7: (S)-Malate => Oxaloacetate. Reaction R00342 or R00361. No gene is listed for this step.

Propanoyl-CoA metabolism, propanoyl-CoA => succinyl-CoA (module M00741, partly present):
Step 1: Propanoyl-CoA => (S)-Methylmalonyl-CoA. Reaction R01859. No gene is listed for this step.
Step 2: (S)-Methylmalonyl-CoA => (R)-Methylmalonyl-CoA. (R)-Methylmalonyl-CoA <=> (S)-Methylmalonyl-CoA (R02765, EC 5.1.99.1). Catalysed by methylmalonyl-CoA/ethylmalonyl-CoA epimerase: VEIS_10050.
Step 3: (R)-Methylmalonyl-CoA <=> Succinyl-CoA (R00833, EC 5.4.99.2). Catalysed by methylmalonyl-CoA mutase: VEIS_17940, VEIS_17950; methylmalonyl-CoA mutase, N-terminal domain: VEIS_10080; methylmalonyl-CoA mutase, C-terminal domain: VEIS_10070.

Further reactions:
Acetoacetyl-CoA <=> Acetyl-CoA. 2 Acetyl-CoA <=> CoA + Acetoacetyl-CoA (R00238, EC 2.3.1.9). Catalysed by acetyl-CoA C-acetyltransferase: VEIS_11720.
Acetyl-CoA <=> Pyruvate. 2 Reduced ferredoxin + Acetyl-CoA + CO2 + 2 H+ <=> 2 Oxidized ferredoxin + Pyruvate + CoA (R01196, EC 1.2.7.1, 1.2.7.11). Catalysed by 2-oxoglutarate/2-oxoacid ferredoxin oxidoreductase subunit alpha: VEIS_14430; 2-oxoglutarate/2-oxoacid ferredoxin oxidoreductase subunit beta: porB; pyruvate-ferredoxin/flavodoxin oxidoreductase: nifJ2 (VEIS_13750).
Pyruvate => Phosphoenolpyruvate. ATP + Pyruvate + H2O <=> AMP + Phosphoenolpyruvate + Orthophosphate (R00199, EC 2.7.9.2). Catalysed by pyruvate, water dikinase: pps (VEIS_08090).
(2S)-Ethylmalonyl-CoA <=> (2R)-Ethylmalonyl-CoA (R09979, EC 5.1.99.1). Catalysed by methylmalonyl-CoA/ethylmalonyl-CoA epimerase: VEIS_10050.
Acetyl-CoA <=> Pyruvate. Pyruvate + CoA + Oxidized flavodoxin <=> Acetyl-CoA + CO2 + Reduced flavodoxin (R10866, EC 1.2.8.1). Catalysed by pyruvate-ferredoxin/flavodoxin oxidoreductase: nifJ2.
Pyruvate => Oxaloacetate. ATP + Pyruvate + HCO3- <=> ADP + Orthophosphate + Oxaloacetate (R00344, EC 6.4.1.1). Catalysed by pyruvate carboxylase: pyc (VEIS_10740).
Glycine => L-Serine. 5,10-Methylenetetrahydrofolate + Glycine + H2O <=> Tetrahydrofolate + L-Serine (R00945, EC 2.1.2.1). Catalysed by glycine hydroxymethyltransferase: glyA (VEIS_08460).
D-Glucono-1,5-lactone 6-phosphate => 6-Phospho-D-gluconate. D-Glucono-1,5-lactone 6-phosphate + H2O <=> 6-Phospho-D-gluconate (R02035, EC 3.1.1.31). Catalysed by 6-phosphogluconolactonase: pgl (VEIS_14260).
(S)-Malate <=> Pyruvate. (S)-Malate + NAD+ <=> Pyruvate + CO2 + NADH + H+ (R00214, EC 1.1.1.38). Catalysed by malate dehydrogenase (oxaloacetate-decarboxylating): VEIS_04330.
Oxaloacetate => Phosphoenolpyruvate. ATP + Oxaloacetate <=> ADP + Phosphoenolpyruvate + CO2 (R00341, EC 4.1.1.49). Catalysed by phosphoenolpyruvate carboxykinase (ATP): pck (VEIS_01930).
O-Phospho-L-serine => L-Serine. O-Phospho-L-serine + H2O <=> L-Serine + Orthophosphate (R00582, EC 3.1.3.3). Catalysed by phosphoserine phosphatase: VEIS_06600.
D-Ribose 5-phosphate <=> 5-Phospho-alpha-D-ribose 1-diphosphate. ATP + D-Ribose 5-phosphate <=> AMP + 5-Phospho-alpha-D-ribose 1-diphosphate (R01049, EC 2.7.6.1). Catalysed by ribose-phosphate pyrophosphokinase: VEIS_12150.
2-Oxoglutarate <=> L-Glutamate. L-Glutamate + NADP+ + H2O <=> 2-Oxoglutarate + Ammonia + NADPH + H+ (R00248, EC 1.4.1.3). Catalysed by glutamate dehydrogenase (NAD(P)+): gdhA (VEIS_15350).
alpha-D-Glucose 6-phosphate <=> beta-D-Fructose 6-phosphate (R02740, EC 5.3.1.9). Catalysed by glucose-6-phosphate isomerase: pgi.
L-Serine => Ammonia + Pyruvate. L-Serine <=> Pyruvate + Ammonia (R00220, EC 4.3.1.17, 4.3.1.19). Catalysed by L-serine dehydratase: VEIS_15040, VEIS_15050; threonine dehydratase: VEIS_14190.
Ammonia => Carbamoyl phosphate. ATP + Ammonia + HCO3- <=> ADP + Carbamoyl phosphate + H2O (R00150, EC 2.7.2.2). Catalysed by carbamate kinase: yqeA (VEIS_10290).

Modules complete in this genome:
Cysteine biosynthesis, serine => cysteine (M00021)
Glycolysis, core module involving three-carbon compounds (M00002)
PRPP biosynthesis, ribose-5P => PRPP (M00005)
Pentose phosphate pathway, non-oxidative phase, fructose-6P => ribose-5P (M00007)
Phosphate acetyltransferase-acetate kinase pathway, acetyl-CoA => acetate (M00579)
Pyruvate oxidation, pyruvate => acetyl-CoA (M00307)
